Carotenoid biosynthesis in Streptomyces albus J1074
Subsystem of KEGG-3 (Salb-GEM), a genome-scale metabolic model of Streptomyces albus J1074. It holds 34 reactions and 12 genes.

- 2 trans,trans-Farnesyl diphosphate <-> Diphosphate + Presqualene diphosphate in the system. farnesyl-diphosphate:farnesyl-diphosphate farnesyltransferase (EC 2.5.1.21, 2.5.1.96, 2.5.1.103), encoded by WP_003946704.1. Included by getKEGGModelFromOrganism (using HMMs)
- Presqualene diphosphate -> Diphosphate + 4,4'-Diapophytoene in the system. presqualene-diphosphate diphosphate-lyase (15-cis-4,4'-diapophytoene-forming) (EC 2.5.1.96), encoded by WP_003946704.1. Included by getKEGGModelFromOrganism (using HMMs)
- 2 Geranylgeranyl diphosphate <-> Diphosphate + Prephytoene diphosphate in the system. geranylgeranyl-diphosphate:geranylgeranyl-diphosphate geranylgeranyltransferase (EC 2.5.1.32), encoded by WP_003946704.1 or WP_086015426.1. Included by getKEGGModelFromOrganism (using HMMs)
- Prephytoene diphosphate <-> Diphosphate + 15-cis-Phytoene in the system. prephytoene diphosphate:geranylgeranyl-diphosphate geranylgeranyltransferase (EC 2.5.1.32), encoded by WP_003946704.1 or WP_086015426.1. Included by getKEGGModelFromOrganism (using HMMs)
- Acceptor + 15-cis-Phytoene <-> Reduced acceptor + all-trans-Phytofluene in the system. 15-cis-phytoene:acceptor oxidoreductase (EC 1.3.99.28, 1.3.99.29, 1.3.99.30, 1.3.99.31), encoded by WP_015508272.1. Included by getKEGGModelFromOrganism (using HMMs)
- Acceptor + all-trans-Phytofluene <-> Reduced acceptor + all-trans-zeta-Carotene in the system. 15-cis-phytoene:acceptor oxidoreductase (EC 1.3.5.5, 1.3.99.28, 1.3.99.29, 1.3.99.30), encoded by WP_015508272.1. Included by getKEGGModelFromOrganism (using HMMs)
- Oxygen + Reduced acceptor + all-trans-zeta-Carotene <-> 2 H2O + Acceptor + all-trans-Neurosporene in the system. zeta-Carotene, hydrogen-donor:oxygen oxidoreductase (EC 1.3.5.6, 1.3.99.26, 1.3.99.28, 1.3.99.30), encoded by WP_015508272.1. Included by getKEGGModelFromOrganism (using HMMs)
- Oxygen + Reduced acceptor + all-trans-Neurosporene <-> 2 H2O + Acceptor + Lycopene in the system. Neurosporene, hydrogen-donor:oxygen oxidoreductase (EC 1.3.5.6, 1.3.99.26, 1.3.99.30, 1.3.99.31), encoded by WP_015508272.1. Included by getKEGGModelFromOrganism (using HMMs)
- Acceptor + 1-Hydroxy-1,2-dihydrolycopene <-> Reduced acceptor + 3,4-Dehydrorhodopin in the system. 1-hydroxy-1,2-dihydrolycopene:acceptor oxidoreductase (EC 1.3.99.27), encoded by WP_015508272.1 or WP_003947598.1. Included by getKEGGModelFromOrganism (using HMMs)
- 3 Oxygen + 3 Reduced acceptor + 4,4'-Diaponeurosporene -> 4 H2O + 3 Acceptor + 4,4'-Diaponeurosporenic acid in the system. 4,4'-diaponeurosporene,AH2:oxygen 4-oxidoreductase (EC 1.14.99.44), encoded by WP_015508272.1. Included by getKEGGModelFromOrganism (using HMMs)
- 2 Acceptor + gamma-Carotene -> 2 Reduced acceptor + Chlorobactene in the system. gamma-carotene:acceptor oxidoreductase/methyltranferase (phi-ring forming) (EC 1.3.99.39), encoded by WP_003946699.1. Included by getKEGGModelFromOrganism (using HMMs)
- 4 Oxygen + 4 Reduced acceptor + 4,4'-Diapolycopene -> 6 H2O + 4 Acceptor + 4,4'-Diapolycopenedial in the system. 4,4'-diapolycopene,AH2:oxygen oxidoreductase (4,4'-hydroxylating) (EC 1.14.99.44), encoded by WP_015508272.1. Included by getKEGGModelFromOrganism (using HMMs)
- 2 Acceptor + beta-Carotene -> 2 Reduced acceptor + beta-Isorenieratene in the system. beta-carotene:acceptor oxidoreductase/methyltranferase (phi-ring forming) (EC 1.3.99.39), encoded by WP_003946699.1. Included by getKEGGModelFromOrganism (using HMMs)
- 2 Acceptor + beta-Isorenieratene -> 2 Reduced acceptor + Isorenieratene in the system. beta-isorenieratene:acceptor oxidoreductase/methyltranferase (phi-ring forming) (EC 1.3.99.39), encoded by WP_003946699.1. Included by getKEGGModelFromOrganism (using HMMs)
- S-Adenosyl-L-methionine + 3,4-Dehydrorhodopin <-> S-Adenosyl-L-homocysteine + Anhydrorhodovibrin in the system. S-adenosyl-L-methionine:demethylspheroidene O-methyltransferase (EC 2.1.1.210), encoded by WP_015506789.1. Included by getKEGGModelFromOrganism (using HMMs)
- S-Adenosyl-L-methionine + Hydroxyspirilloxanthin <-> S-Adenosyl-L-homocysteine + Spirilloxanthin in the system. S-adenosyl-L-methionine:demethylspheroidene O-methyltransferase (EC 2.1.1.210), encoded by WP_015506789.1. Included by getKEGGModelFromOrganism (using HMMs)
- S-Adenosyl-L-methionine + 1-Hydroxy-1,2-dihydrolycopene <-> S-Adenosyl-L-homocysteine + 3,4-Dihydroanhydrorhodovibrin in the system. S-adenosyl-L-methionine:demethylspheroidene O-methyltransferase (EC 2.1.1.210), encoded by WP_015506789.1. Included by getKEGGModelFromOrganism (using HMMs)
- S-Adenosyl-L-methionine + 3',4'-Dihydrorhodovibrin <-> S-Adenosyl-L-homocysteine + 3,4,3',4'-Tetrahydrospirilloxanthin in the system. S-adenosyl-L-methionine:demethylspheroidene O-methyltransferase (EC 2.1.1.210), encoded by WP_015506789.1. Included by getKEGGModelFromOrganism (using HMMs)
- S-Adenosyl-L-methionine + Chloroxanthin <-> S-Adenosyl-L-homocysteine + 3,4-Dihydrospheroidene in the system. demethylspheroidene O-methyltransferase (EC 2.1.1.210), encoded by WP_015506789.1. Included by getKEGGModelFromOrganism (using HMMs)
- S-Adenosyl-L-methionine + Demethylspheroidene <-> S-Adenosyl-L-homocysteine + Spheroidene in the system. S-adenosyl-L-methionine:demethylspheroidene O-methyltransferase (EC 2.1.1.210), encoded by WP_015506789.1. Included by getKEGGModelFromOrganism (using HMMs)
- Lycopene <-> gamma-Carotene in the system. carotenoid beta-end group lyase (decyclizing) (EC 5.5.1.19), encoded by WP_003946698.1. Included by getKEGGModelFromOrganism (using HMMs)
- gamma-Carotene <-> beta-Carotene in the system. carotenoid beta-end group lyase (decyclizing) (EC 5.5.1.19), encoded by WP_003946698.1. Included by getKEGGModelFromOrganism (using HMMs)
- Oxygen + H+ + 2 Reduced ferredoxin + beta-Carotene <-> H2O + 2 Oxidized ferredoxin + beta-Cryptoxanthin in the system. beta-carotene,reduced ferredoxin [iron-sulfur] cluster:oxygen 3-oxidoreductase (EC 1.14.13.-, 1.14.15.24, 1.14.-.-), encoded by WP_003947188.1. Included by getKEGGModelFromOrganism (using HMMs)
- Oxygen + H+ + 2 Reduced ferredoxin + beta-Cryptoxanthin <-> H2O + 2 Oxidized ferredoxin + Zeaxanthin in the system. beta-cryptoxanthin,reduced ferredoxin [iron-sulfur] cluster:oxygen 3-oxidoreductase (EC 1.14.13.-, 1.14.15.24, 1.14.-.-), encoded by WP_003947188.1. Included by getKEGGModelFromOrganism (using HMMs)
- 2 UDP-glucose + Zeaxanthin -> 2 UDP + Zeaxanthin diglucoside in the system. UDP-glucose:zeaxanthin beta-D-glucosyltransferase (EC 2.4.1.276), encoded by WP_003947979.1. Included by getKEGGModelFromOrganism (using HMMs)
- 7,9,7',9'-tetracis-Lycopene <-> Lycopene in the system. 7,9,7',9'-tetracis-lycopene cis-trans-isomerase (EC 5.2.1.13), encoded by WP_003952145.1 or WP_003952146.1. Included by getKEGGModelFromOrganism (using HMMs)
- all-trans-Neurosporene -> beta-Zeacarotene in the system. carotenoid beta-end group lyase (decyclizing) (EC 5.5.1.19), encoded by WP_003946698.1. Included by getKEGGModelFromOrganism (using HMMs)
- beta-Zeacarotene -> 7,8-Dihydro-beta-carotene in the system. carotenoid beta-end group lyase (decyclizing) (EC 5.5.1.19), encoded by WP_003946698.1. Included by getKEGGModelFromOrganism (using HMMs)
- Prephytoene diphosphate <-> Diphosphate + all-trans-Phytoene in the system. prephytoene diphosphate:geranylgeranyl-diphosphate geranylgeranyltransferase (EC 2.5.1.32), encoded by WP_003946704.1 or WP_086015426.1. Included by getKEGGModelFromOrganism (using HMMs)
- delta-Carotene <-> alpha-Carotene in the system. carotenoid beta-end group lyase (decyclizing) (EC 5.5.1.19), encoded by WP_003946698.1. Included by getKEGGModelFromOrganism (using HMMs)
- 1'-Hydroxy-gamma-carotene -> 1'-Hydroxytorulene in the system. rxn07348 (EC 1.14.99.-), encoded by WP_015508272.1 or WP_003947598.1. Included by getKEGGModelFromOrganism (using HMMs)
- Rhodovibrin <-> Hydroxyspirilloxanthin in the system. 1-hydroxy-1,2-dihydrolycopene:acceptor oxidoreductase (EC 1.3.99.27), encoded by WP_015508272.1 or WP_003947598.1. Included by getKEGGModelFromOrganism (using HMMs)
- Chloroxanthin <-> Demethylspheroidene in the system. 1-hydroxy-1,2-dihydrolycopene:acceptor oxidoreductase (EC 1.3.99.27), encoded by WP_015508272.1 or WP_003947598.1. Included by getKEGGModelFromOrganism (using HMMs)
- Echinenone -> Canthaxanthin in the system. rxn07394, encoded by WP_003951872.1. Included by getKEGGModelFromOrganism (using HMMs)